Zeatin biosynthesis in Streptococcus uberis (strain ATCC BAA-854 / 0140J)
Subsystem of Path2Models BMID000000141797, a genome-scale metabolic model of Streptococcus uberis (strain ATCC BAA-854 / 0140J). It holds 1 reaction and 1 gene.
The model assigns no subsystems; reactions are grouped by the KEGG pathway of their KEGG reaction, so a group may be only a fragment of its pathway. Arrows are two-way because the pipeline did not curate directions.

1. delta2-isopentenyl-diphosphate:tRNA isopentenyltransferase (MNXR59223_i), EC 2.5.1.75, 2.5.1.8
   Dimethylallyl diphosphate + polynucleotide ⇌ diphosphate(3-) + tRNA containing 6-isopentenyladenosine  (intracellular)
   Genes: SUB1134